Model Exported from COBRA Toolbox (emilpaulitz/PCM): MetaCyc:pyrimidine deoxyribonucleotides de novo biosynthesis I
Organism: an organism or community that the file does not name
20 reactions and 3 genes.

reaction | equation | compartment | EC | gene rule | PMID
R02093_EXP_1: ATP:dTDP phosphotransferase | Adenosine 5-triphosphate + H+, proton + dTDP + 0.0486281 prot_O49203 -> Adenosine 5-diphosphate + dTTP | chloroplast | 2.7.4.6 | At4g11010 | -
R02093_REV_EXP_1: ATP:dTDP phosphotransferase (reversible) | Adenosine 5-diphosphate + dTTP + 0.00342846 prot_O49203 -> Adenosine 5-triphosphate + H+, proton + dTDP | chloroplast | 2.7.4.6 | At4g11010 | -
R02093_EXP_2: ATP:dTDP phosphotransferase | Adenosine 5-triphosphate + H+, proton + dTDP + 0.0487018 prot_Q8LAH8 -> Adenosine 5-diphosphate + dTTP | chloroplast | 2.7.4.6 | At4g23900 | -
R02093_REV_EXP_2: ATP:dTDP phosphotransferase (reversible) | Adenosine 5-diphosphate + dTTP + 0.00343365 prot_Q8LAH8 -> Adenosine 5-triphosphate + H+, proton + dTDP | chloroplast | 2.7.4.6 | At4g23900 | -
R02093_EXP_3: ATP:dTDP phosphotransferase | Adenosine 5-triphosphate + H+, proton + dTDP + 0.0482804 prot_O64903 -> Adenosine 5-diphosphate + dTTP | chloroplast | 2.7.4.6 | At5g63310 | -
R02093_REV_EXP_3: ATP:dTDP phosphotransferase (reversible) | Adenosine 5-diphosphate + dTTP + 0.00340394 prot_O64903 -> Adenosine 5-triphosphate + H+, proton + dTDP | chloroplast | 2.7.4.6 | At5g63310 | -
R02094: ATP:dTMP phosphotransferase | Adenosine 5-triphosphate + H+, proton + dTMP + 0.447002 prot_standard -> Adenosine 5-diphosphate + dTDP | chloroplast | 2.7.4.12, 2.7.4.9 | - | -
R02326_REV_EXP_1: ATP:dCDP phosphotransferase (reversible) | Adenosine 5-diphosphate + dCTP + 0.00342846 prot_O49203 -> Adenosine 5-triphosphate + H+, proton + dCDP | chloroplast | 2.7.4.6 | At4g11010 | -
R02326_EXP_1: ATP:dCDP phosphotransferase | Adenosine 5-triphosphate + H+, proton + dCDP + 0.0674371 prot_O49203 -> Adenosine 5-diphosphate + dCTP | chloroplast | 2.7.4.6 | At4g11010 | -
R02326_REV_EXP_2: ATP:dCDP phosphotransferase (reversible) | Adenosine 5-diphosphate + dCTP + 0.00343365 prot_Q8LAH8 -> Adenosine 5-triphosphate + H+, proton + dCDP | chloroplast | 2.7.4.6 | At4g23900 | -
R02326_EXP_2: ATP:dCDP phosphotransferase | Adenosine 5-triphosphate + H+, proton + dCDP + 0.0675393 prot_Q8LAH8 -> Adenosine 5-diphosphate + dCTP | chloroplast | 2.7.4.6 | At4g23900 | -
R02326_REV_EXP_3: ATP:dCDP phosphotransferase (reversible) | Adenosine 5-diphosphate + dCTP + 0.00340394 prot_O64903 -> Adenosine 5-triphosphate + H+, proton + dCDP | chloroplast | 2.7.4.6 | At5g63310 | -
R02326_EXP_3: ATP:dCDP phosphotransferase | Adenosine 5-triphosphate + H+, proton + dCDP + 0.0669549 prot_O64903 -> Adenosine 5-diphosphate + dCTP | chloroplast | 2.7.4.6 | At5g63310 | -
R02331_REV_EXP_1: ATP:dUDP phosphotransferase (reversible) | Adenosine 5-diphosphate + dUTP + 0.00342846 prot_O49203 -> Adenosine 5-triphosphate + dUDP | chloroplast | 2.7.4.6 | At4g11010 | -
R02331_EXP_1: ATP:dUDP phosphotransferase | Adenosine 5-triphosphate + dUDP + 0.00342846 prot_O49203 -> Adenosine 5-diphosphate + dUTP | chloroplast | 2.7.4.6 | At4g11010 | -
R02331_REV_EXP_2: ATP:dUDP phosphotransferase (reversible) | Adenosine 5-diphosphate + dUTP + 0.00343365 prot_Q8LAH8 -> Adenosine 5-triphosphate + dUDP | chloroplast | 2.7.4.6 | At4g23900 | -
R02331_EXP_2: ATP:dUDP phosphotransferase | Adenosine 5-triphosphate + dUDP + 0.00343365 prot_Q8LAH8 -> Adenosine 5-diphosphate + dUTP | chloroplast | 2.7.4.6 | At4g23900 | -
R02331_REV_EXP_3: ATP:dUDP phosphotransferase (reversible) | Adenosine 5-diphosphate + dUTP + 0.00340394 prot_O64903 -> Adenosine 5-triphosphate + dUDP | chloroplast | 2.7.4.6 | At5g63310 | -
R02331_EXP_3: ATP:dUDP phosphotransferase | Adenosine 5-triphosphate + dUDP + 0.00340394 prot_O64903 -> Adenosine 5-diphosphate + dUTP | chloroplast | 2.7.4.6 | At5g63310 | -
R02100: dUTP nucleotidohydrolase | H2O, water + H+, proton + dUTP + 0.447002 prot_standard -> Diphosphate, Pyrophosphate + dUMP | chloroplast | 3.6.1.23 | - | -